Arginine and proline metabolism - Escherichia coli UM146
KEGG pathway elu00330
Organism: Escherichia coli UM146 (Prokaryotes > Bacteria > Enterobacteria > Escherichia)
Projected from a reference pathway through KEGG orthologs, so not all of it need apply to this organism.
Class: Metabolism > Amino acid metabolism

[Arginine succinyltransferase pathway, arginine => glutamate (module M00879, complete in this genome)]
(1) L-Arginine => N2-Succinyl-L-arginine. Succinyl-CoA + L-Arginine <=> CoA + N2-Succinyl-L-arginine (R00832, EC 2.3.1.109). Catalysed by arginine N-succinyltransferase: UM146_08410.
(2) N2-Succinyl-L-arginine => N2-Succinyl-L-ornithine. N2-Succinyl-L-arginine + 2 H2O <=> N2-Succinyl-L-ornithine + CO2 + 2 Ammonia (R04189, EC 3.5.3.23). Catalysed by succinylarginine dihydrolase: UM146_08425.
(3) N2-Succinyl-L-ornithine => N-Succinyl-L-glutamate 5-semialdehyde. N2-Succinyl-L-ornithine + 2-Oxoglutarate <=> N-Succinyl-L-glutamate 5-semialdehyde + L-Glutamate (R04217, EC 2.6.1.81). Catalysed by succinylornithine aminotransferase: UM146_08405.
(4) N-Succinyl-L-glutamate 5-semialdehyde => N-Succinyl-L-glutamate. N-Succinyl-L-glutamate 5-semialdehyde + NAD+ + H2O <=> N-Succinyl-L-glutamate + NADH + H+ (R05049, EC 1.2.1.71). Catalysed by succinylglutamic semialdehyde dehydrogenase: astD (UM146_08415).
(5) N-Succinyl-L-glutamate => L-Glutamate. N-Succinyl-L-glutamate + H2O <=> L-Glutamate + Succinate (R00411, EC 3.5.1.96). Catalysed by succinylglutamate desuccinylase: UM146_08430.

[Polyamine biosynthesis, arginine => agmatine => putrescine => spermidine (module M00133, complete in this genome)]
(1) L-Arginine => Agmatine. L-Arginine <=> Agmatine + CO2 (R00566, EC 4.1.1.19). Catalysed by arginine decarboxylase: UM146_20820; arginine decarboxylase: UM146_01820.
(2) Agmatine => Putrescine. Agmatine + H2O <=> Putrescine + Urea (R01157, EC 3.5.3.11). Catalysed by agmatinase: UM146_01830.
(3) New starting compound: S-Adenosyl-L-methionine => S-Adenosylmethioninamine. S-Adenosyl-L-methionine + H+ <=> S-Adenosylmethioninamine + CO2 (R00178, EC 4.1.1.50). Catalysed by S-adenosylmethionine decarboxylase: UM146_23405.
(4) S-Adenosylmethioninamine + Putrescine => Spermidine. S-Adenosylmethioninamine + Putrescine <=> 5'-Methylthioadenosine + Spermidine (R01920, EC 2.5.1.16). Catalysed by spermidine synthase: UM146_23410.

[Proline biosynthesis, glutamate => proline (module M00015, complete in this genome)]
(1) L-Glutamate => L-Glutamyl 5-phosphate. ATP + L-Glutamate <=> ADP + L-Glutamyl 5-phosphate (R00239, EC 2.7.2.11). Catalysed by glutamate 5-kinase: UM146_16005.
(2) L-Glutamyl 5-phosphate => L-Glutamate 5-semialdehyde. L-Glutamate 5-semialdehyde + Orthophosphate + NADP+ <=> L-Glutamyl 5-phosphate + NADPH + H+ (R03313, EC 1.2.1.41). Catalysed by glutamate-5-semialdehyde dehydrogenase: proA (UM146_16000).
(3) L-Glutamate 5-semialdehyde <=> (S)-1-Pyrroline-5-carboxylate. L-Glutamate 5-semialdehyde <=> (S)-1-Pyrroline-5-carboxylate + H2O (R03314). Non-enzymatic.
(4) (S)-1-Pyrroline-5-carboxylate <=> L-Proline. L-Proline + NADP+ <=> (S)-1-Pyrroline-5-carboxylate + NADPH + H+ (R01251, EC 1.5.1.2). Catalysed by pyrroline-5-carboxylate reductase: UM146_15435.

[Proline degradation, proline => glutamate (module M00970, complete in this genome)]
(1) L-Proline => (S)-1-Pyrroline-5-carboxylate. L-Proline + Quinone <=> (S)-1-Pyrroline-5-carboxylate + Hydroquinone (R01253, EC 1.5.5.2). Catalysed by RHH-type transcriptional regulator, proline utilization regulon repressor / proline dehydrogenase / delta 1-pyrroline-5-carboxylate dehydrogenase: putA (UM146_12540).
(2) (S)-1-Pyrroline-5-carboxylate <=> L-Glutamate 5-semialdehyde. L-Glutamate 5-semialdehyde <=> (S)-1-Pyrroline-5-carboxylate + H2O (R03314). Non-enzymatic.
(3) L-Glutamate 5-semialdehyde => L-Glutamate. L-Glutamate 5-semialdehyde + NADP+ + H2O <=> L-Glutamate + NADPH + H+ (R13148, EC 1.2.1.88). Catalysed by RHH-type transcriptional regulator, proline utilization regulon repressor / proline dehydrogenase / delta 1-pyrroline-5-carboxylate dehydrogenase: putA.

[Further reactions]
  (S)-1-Pyrroline-5-carboxylate <=> L-Proline. L-Proline + NAD+ <=> (S)-1-Pyrroline-5-carboxylate + NADH + H+ (R01248, EC 1.5.1.2). Catalysed by pyrroline-5-carboxylate reductase: UM146_15435.
  L-Ornithine => Putrescine. L-Ornithine <=> Putrescine + CO2 (R00670, EC 4.1.1.17). Catalysed by ornithine decarboxylase: UM146_14105, UM146_01685.
  4-Aminobutyraldehyde => 4-Aminobutanoate. 4-Aminobutyraldehyde + NAD+ + H2O <=> 4-Aminobutanoate + NADH + H+ (R02549, EC 1.2.1.19). Catalysed by aminobutyraldehyde dehydrogenase: UM146_09805.
  Putrescine => N-Acetylputrescine. Acetyl-CoA + Putrescine <=> CoA + N-Acetylputrescine (R01154, EC 2.3.1.57). Catalysed by diamine N-acetyltransferase: UM146_09250.
  Putrescine => 4-Aminobutyraldehyde. Putrescine + 2-Oxoglutarate <=> 4-Aminobutyraldehyde + L-Glutamate (R01155, EC 2.6.1.82). Catalysed by putrescine aminotransferase: UM146_00940.
  Creatinine => N-Methylhydantoin. Creatinine + H2O <=> N-Methylhydantoin + Ammonia (R02922, EC 3.5.4.21). Catalysed by cytosine/creatinine deaminase: UM146_15600.
  L-Glutamate 5-semialdehyde => L-Glutamate. L-Glutamate 5-semialdehyde + NAD+ + H2O <=> L-Glutamate + NADH + H+ (R00245, EC 1.2.1.88). Catalysed by RHH-type transcriptional regulator, proline utilization regulon repressor / proline dehydrogenase / delta 1-pyrroline-5-carboxylate dehydrogenase: putA.
  (S)-1-Pyrroline-5-carboxylate => L-Glutamate. (S)-1-Pyrroline-5-carboxylate + NAD+ + 2 H2O <=> L-Glutamate + NADH + H+ (R00707, EC 1.2.1.88). Catalysed by RHH-type transcriptional regulator, proline utilization regulon repressor / proline dehydrogenase / delta 1-pyrroline-5-carboxylate dehydrogenase: putA.
  L-1-Pyrroline-3-hydroxy-5-carboxylate => Hydroxyproline. Hydroxyproline + NAD+ <=> L-1-Pyrroline-3-hydroxy-5-carboxylate + NADH + H+ (R03291, EC 1.5.1.2). Catalysed by pyrroline-5-carboxylate reductase: UM146_15435.
  L-1-Pyrroline-3-hydroxy-5-carboxylate => Hydroxyproline. Hydroxyproline + NADP+ <=> L-1-Pyrroline-3-hydroxy-5-carboxylate + NADPH + H+ (R03293, EC 1.5.1.2). Catalysed by pyrroline-5-carboxylate reductase: UM146_15435.
  L-4-Hydroxyglutamate semialdehyde => L-erythro-4-Hydroxyglutamate. L-erythro-4-Hydroxyglutamate + NADH + H+ <=> L-4-Hydroxyglutamate semialdehyde + NAD+ + H2O (R05051, EC 1.2.1.88). Catalysed by RHH-type transcriptional regulator, proline utilization regulon repressor / proline dehydrogenase / delta 1-pyrroline-5-carboxylate dehydrogenase: putA.
  L-erythro-4-Hydroxyglutamate => (4R)-4-Hydroxy-2-oxoglutarate. L-erythro-4-Hydroxyglutamate + 2-Oxoglutarate <=> (4R)-4-Hydroxy-2-oxoglutarate + L-Glutamate (R05052, EC 2.6.1.1). Catalysed by aspartate aminotransferase: UM146_12910.
  L-1-Pyrroline-3-hydroxy-5-carboxylate => L-erythro-4-Hydroxyglutamate. L-1-Pyrroline-3-hydroxy-5-carboxylate + NAD+ + 2 H2O <=> L-erythro-4-Hydroxyglutamate + NADH + H+ (R04444, EC 1.2.1.88). Catalysed by RHH-type transcriptional regulator, proline utilization regulon repressor / proline dehydrogenase / delta 1-pyrroline-5-carboxylate dehydrogenase: putA.
  L-1-Pyrroline-3-hydroxy-5-carboxylate => L-erythro-4-Hydroxyglutamate. L-1-Pyrroline-3-hydroxy-5-carboxylate + NADP+ + 2 H2O <=> L-erythro-4-Hydroxyglutamate + NADPH + H+ (R04445, EC 1.2.1.88). Catalysed by RHH-type transcriptional regulator, proline utilization regulon repressor / proline dehydrogenase / delta 1-pyrroline-5-carboxylate dehydrogenase: putA.

[Compounds on the reference map, across all species]
Peptide; S-Adenosyl-L-methionine; Pyruvate; L-Glutamate; Glyoxylate; L-Arginine; L-Ornithine; Urea; Putrescine; L-Proline; Agmatine; Sarcosine; p-Coumaroyl-CoA; Creatine; Spermidine; 4-Aminobutanoate; Feruloyl-CoA; 5-Aminopentanoate; N-Carbamoylputrescine; L-Aspartate 4-semialdehyde; Nitric oxide; 4-Aminobutyraldehyde; Guanidinoacetate; Spermine; D-Proline; Creatinine; Homocarnosine; 1,3-Diaminopropane; 4-Guanidinobutanoate; N-Carbamoylsarcosine; 5-Amino-2-oxopentanoic acid; S-Adenosylmethioninamine; Hydroxyproline; L-Glutamate 5-semialdehyde; N-Acetyl-L-glutamate 5-semialdehyde; Nopaline; Phosphocreatine; N-Methylhydantoin; 4-Guanidinobutanal; N-Acetylputrescine; 4-Acetamidobutanoate; 4-Guanidinobutanamide; Phosphoguanidinoacetate; L-Glutamyl 5-phosphate; N2-Succinyl-L-arginine; Norspermidine; N2-Succinyl-L-ornithine; 1-Pyrroline-2-carboxylate; 5-Guanidino-2-oxopentanoate; (S)-1-Pyrroline-5-carboxylate; Octopine; L-1-Pyrroline-3-hydroxy-5-carboxylate; trans-3-Hydroxy-L-proline; N-Succinyl-L-glutamate; N-Succinyl-L-glutamate 5-semialdehyde; N(omega)-Hydroxyarginine; N4-Acetylaminobutanal; L-4-Hydroxyglutamate semialdehyde; L-Arginine phosphate; (4R)-4-Hydroxy-2-oxoglutarate; L-erythro-4-Hydroxyglutamate; Feruloylputrescine; gamma-L-Glutamylputrescine; gamma-Glutamyl-gamma-aminobutyraldehyde; 4-(L-gamma-Glutamylamino)butanoate; Carboxyspermidine; Carboxynorspermidine; p-Coumaroylputrescine; cis-3-Hydroxy-L-proline

[Modules complete in this genome]
  Polyamine biosynthesis, arginine => agmatine => putrescine => spermidine (M00133)
  Proline biosynthesis, glutamate => proline (M00015)
  Arginine succinyltransferase pathway, arginine => glutamate (M00879)
  Proline degradation, proline => glutamate (M00970)

[Related pathways]
  Citrate cycle (TCA cycle); Arginine biosynthesis; Alanine, aspartate and glutamate metabolism; Glycine, serine and threonine metabolism; Cysteine and methionine metabolism; Lysine degradation; beta-Alanine metabolism; D-Amino acid metabolism; Glutathione metabolism; Glyoxylate and dicarboxylate metabolism; Butanoate metabolism; Pantothenate and CoA biosynthesis
